AGORA 1.03 Lactobacillus brevis ATCC 367: genome-scale metabolic model of Lactobacillus brevis ATCC 367
AGORA reconstructs the metabolism of human gut microbes semi-automatically (Magnusdottir et al. 2017, PMID 27893703).

The model has 1016 reactions, 928 metabolites and 558 genes. Metabolites by compartment: cytosol 807, extracellular space 121.

Subsystems (reactions, genes):
- Glycerophospholipid metabolism: 140, 19
- Transport, extracellular: 132, 106
- Exchange/demand reaction: 128, 117
- Fatty acid synthesis: 115, 6
- Nucleotide interconversion: 65, 37
- Cell wall biosynthesis: 65, 28
- Glycolysis/gluconeogenesis: 26, 22
- Pyrimidine synthesis: 23, 6
- Pentose phosphate pathway: 23, 23
- Peptide metabolism: 18, 3
- Starch and sucrose metabolism: 16, 8
- Purine catabolism: 14, 13
- Vitamin B2 metabolism: 13, 10
- Pyrimidine catabolism: 13, 6
- Pyruvate metabolism: 12, 14
- Pentose and glucuronate interconversions: 11, 14
- Folate metabolism: 10, 5
- NAD metabolism: 10, 7
- Valine, leucine, and isoleucine metabolism: 9, 7
- Aminosugar metabolism: 9, 9
- Fatty acid oxidation: 8, 3
- Butanoate metabolism: 8, 6
- CoA synthesis: 8, 6
- Arginine and proline metabolism: 8, 10
- Reactions with no subsystem: 8, 14
- Alanine and aspartate metabolism: 7, 9
- Ubiquinone and other terpenoid-quinone biosynthesis: 7, 6
- Glycine, serine, alanine, and threonine metabolism: 7, 3
- Methionine and cysteine metabolism: 6, 5
- Vitamin B6 metabolism: 6, 1
- Plant polysaccharide degradation: 6, 4
- Galactose metabolism: 6, 6
- Lysine metabolism: 5, 0
- Terpenoid backbone biosynthesis: 5, 3
- Squalene and cholesterol synthesis: 5, 5
- Fructose and mannose metabolism: 5, 5
- Nucleotide salvage pathway: 4, 3
- Cholesterol metabolism: 4, 2
- Glyoxylate and dicarboxylate metabolism: 4, 2
- Thiamine metabolism: 4, 7
- Propanoate metabolism: 3, 7
- Urea cycle: 3, 5
- Purine synthesis: 3, 2
- Vitamin B12 metabolism: 3, 3
- Citric acid cycle: 3, 3
- Glutamate metabolism: 3, 4
- Inositol phosphate metabolism: 3, 1
- Benzoate degradation: 2, 3
- Methane metabolism: 2, 2
- Glutathione metabolism: 2, 4
- Biotin metabolism: 2, 3
- Others: 2, 1
- ROS detoxification: 2, 3
- Tropane, piperidine and pyridine alkaloid biosynthesis: 1, 0
- Tryptophan metabolism: 1, 1
- Nitrogen metabolism: 1, 0
- tRNA Charging: 1, 2
- Miscellaneous: 1, 1
- Biosynthesis of siderophore group nonribosomal peptides: 1, 1
- Oxidative phosphorylation: 1, 1
- Lipoate metabolism: 1, 4
- Sulfur metabolism: 1, 2
- Unassigned: 1, 1

Biomass reaction biomass525: 0.0078094 acyl carrier protein + 0.092476 Peptidoglycan polymer (n subunits) + 0.50006 L-alanine + 0.0078094 S-Adenosyl-L-methionine + 0.28827 L-argininium(1+) + 0.23468 L-asparagine + 0.23468 L-aspartate(1-) + 40.1701 ATP + 0.0078094 calcium(2+) + 0.0078094 Chloride + 0.0078094 Coenzyme A + 0.0078094 Co2+ + 0.12988 CTP + 0.0078094 Cu2+ + 0.08898 L-cysteine + 0.011747 dATP + 0.011747 dCTP + 0.011747 dGTP + DNA replication + 0.011747 dTTP + 0.0078094 Flavin adenine dinucleotide oxidized + 0.0078094 Fe2+ + 0.0078094 Fe3+ + 0.25601 L-glutamine + 0.25601 L-glutamate(1-) + 0.5958 Glycine + 0.2091 GTP + 34.7965 Water + 0.092623 L-histidine + 0.28255 L-isoleucine + 0.0078094 potassium + 0.43866 L-leucine + 0.33355 L-lysinium(1+) + 0.14934 L-methionine + 0.0078094 magnesium + 0.0078094 Mn2+ + 0.0078094 Nicotinamide adenine dinucleotide + 0.0078094 Nicotinamide adenine dinucleotide phosphate + 0.18056 L-phenylalanine + 0.21543 L-proline + Protein biosynthesis + 0.0078094 Pyridoxal 5-phosphate + 0.0078094 Riboflavin + RNA transcription + 0.2097 L-serine + 0.0078094 sulfate + 0.24665 L-threonine + 0.055157 L-tryptophan + 0.13425 L-tyrosine + 0.092476 Undecaprenyl diphosphate + 0.14027 UTP + 0.4116 L-valine + 0.0078094 Zinc => 0.092476 Peptidoglycan polymer (n-1 subunits) + 40 ADP + 0.0078094 apoprotein + Produced biomass + 40 proton + 39.9922 hydrogenphosphate + 0.6024 Diphosphate